A KEGG organism pathway
Organism: Acetobacter pasteurianus IFO 3283-03 (Prokaryotes > Bacteria > Alphaproteobacteria > Acetobacter)
The steps and any description are KEGG's general ones. This genome's genes are matched to them by orthology.

Genes
APA03_04270: beta-N-acetylhexosaminidase [K12373; EC 3.2.1.52]

The pathway described above: Other glycan degradation - Acetobacter pasteurianus IFO 3283-03
KEGG pathway apf00511
Class: Metabolism > Glycan biosynthesis and metabolism
